Nicotinate and nicotinamide metabolism in Mycoplasmoides pneumoniae M129-B7
Subsystem of 1238993.3 (emmamglass/PATHGENN), a genome-scale metabolic model of Mycoplasmoides pneumoniae M129-B7. It holds 12 reactions and 8 genes.
The model file names no subsystems; reactions are grouped by the subsystem or pathway that their identifiers have in BiGG, VMH, KEGG or MetaCyc, so a group may be only a fragment of its pathway.
The model names genes by KEGG entries, such as smf:Smon_0517. These are probably homologs, not this organism's own genes.

reaction | equation | compartment | EC | gene rule | PMID
ATP:N-ribosylnicotinamide 5'-phosphotransferase | N-Ribosylnicotinamide + ATP <-> ADP + H+ + Nicotinamide ribonucleotide | cytosol | 2.7.1.22 | smf:Smon_0517 | -
Atp:Nicotinamide-Nucleotide Adenylyltransferase, Nucleus | Nicotinamide ribonucleotide + ATP <-> NAD + PPi | cytosol | 2.7.7.1, 2.7.7.18 | smf:Smon_0517 or mpn:MPN336 | -
Nicotinamide-D-ribonucleotide amidohydrolase | H2O + Nicotinamide ribonucleotide <-> NH3 + Nicotinate ribonucleotide | cytosol | 3.5.1.42 | mpn:MPN254 | -
Nicotinate Phosphoribosyltransferase | Nicotinate ribonucleotide + PPi <-> Niacin + PRPP | cytosol | 2.4.2.11 | aaxa:NCTC10138_01451 | -
Nicotinamide-D-Ribonucleotide:Diphosphate Phospho-Alpha-D-Ribosyltransferase | PRPP + Nicotinamide -> PPi + Nicotinamide ribonucleotide | cytosol | 2.4.2.12 | mpn:MPN047 | -
Nicotinate D-ribonucleoside:orthophosphate ribosyltransferase | Nicotinate D-ribonucleoside + Phosphate <-> H+ + Niacin + Ribose 1-phosphate | cytosol | 2.4.2.1 | mpn:MPN062 | -
N-Ribosylnicotinamide:orthophosphate ribosyltransferase | Phosphate + N-Ribosylnicotinamide <-> Nicotinamide + H+ + Ribose 1-phosphate | cytosol | 2.4.2.1 | mpn:MPN062 | -
Atp:Nicotinamide-Nucleotide Adenylyltransferase, Nucleus | ATP + Nicotinate ribonucleotide -> Deamido-NAD + PPi | cytosol | 2.7.7.1, 2.7.7.18 | smf:Smon_0517 or mpn:MPN336 | -
Nad(+) Synthetase | ATP + NH3 + Deamido-NAD -> NAD + PPi + AMP + 2 H+ | cytosol | 6.3.1.5, 6.3.5.1 | mpn:MPN562 | -
Nicotinate-Nucleotide:Pyrophosphate Phosphoribosyltransferase (Carboxylating) | CO2 + PPi + Nicotinate ribonucleotide -> H+ + PRPP + Quinolinate | cytosol | 2.4.2.19 | - | -
Glycerone Phosphate:Iminosuccinate Alkyltransferase (Cyclizing) | Quinolinate + 2 H2O + Phosphate + H+ -> Iminoaspartate + Glycerone-phosphate | cytosol | 2.5.1.72 | - | -
Rxnbwi-19.X | ATP + NAD <-> NADP + ADP + H+ | cytosol | 2.7.1.23 | mpn:MPN267 | -